One subsystem of AGORA 1.03 Brevibacillus brevis NBRC 100599, a genome-scale metabolic model of Brevibacillus brevis NBRC 100599: 13 reactions and 14 genes.

reaction | equation | compartment | EC | gene rule | PMID
1-pyrroline-5-carboxylate dehydrogenase | 1-Pyrroline-5-carboxylate + 2 H2O + NAD+ => L-glutamate(1-) + H+ + NADH | cytosol | 1.2.1.88, 1.5.1.12 | g.1051.peg.5450 | -
4-aminobutyrate transaminase | 4-Aminobutanoate + 2-Oxoglutarate <=> L-glutamate(1-) + Succinic semialdehyde | cytosol | - | g.1051.peg.5009 | -
L-Alanine Transaminase | 2-Oxoglutarate + L-alanine <=> L-glutamate(1-) + pyruvate | cytosol | 2.6.1.2 | - | -
Glutamine Synthetase | ATP + L-glutamate(1-) + Ammonium => ADP + L-glutamine + H+ + phosphate | cytosol | 6.3.1.2 | 358681.3.peg.3327 or 358681.3.peg.4867 | -
glutaminase | L-glutamine + H2O => L-glutamate(1-) + Ammonium | cytosol | 1.4.1.13, 1.4.7.1, 3.5.1.2 | 358681.3.peg.2236 or 358681.3.peg.2727 | -
Glutamate Decarboxylase | L-glutamate(1-) + H+ => 4-Aminobutanoate + CO2 | cytosol | 4.1.1.15 | g.1051.peg.4171 or g.1051.peg.3401 | -
glutamate dehydrogenase (NAD) | L-glutamate(1-) + H2O + NAD+ => 2-Oxoglutarate + H+ + NADH + Ammonium | cytosol | 1.4.1.2, 1.4.1.3, 1.4.1.4 | 358681.3.peg.2418 or 358681.3.peg.849 | -
D-alanine transaminase | 2-Oxoglutarate + D-alanine <=> D-Glutamate + pyruvate | cytosol | 2.6.1.21 | g.1051.peg.1969 | -
glutamate racemase | D-Glutamate <=> L-glutamate(1-) | cytosol | 5.1.1.3 | 358681.3.peg.1773 | -
glutamate dehydrogenase (NADP) | L-glutamate(1-) + H2O + NADP+ <=> 2-Oxoglutarate + H+ + NADPH + Ammonium | cytosol | 1.4.1.13, 1.4.1.3, 1.4.1.4 | 358681.3.peg.849 | -
L-Glutamate:NADP+ oxidoreductase (transaminating) | 2 L-glutamate(1-) + NADP+ <=> 2-Oxoglutarate + L-glutamine + H+ + NADPH | cytosol | - | unknown gene and g.1051.peg.1515 | -
glutamate synthase (NADPH) | 2-Oxoglutarate + L-glutamine + H+ + NADPH => 2 L-glutamate(1-) + NADP+ | cytosol | 1.4.1.13 | 358681.3.peg.2712 | -
1-pyrroline-5-carboxylate dehydrogenase | L-Glutamate 5-semialdehyde + H2O + NAD+ => L-glutamate(1-) + 2 H+ + NADH | cytosol | 1.2.1.88, 1.5.1.12 | g.1051.peg.5450 | -

Subsystem: Glutamate metabolism